Path2Models BMID000000140428: Arginine and proline metabolism
Organism: Brucella melitensis biotype 1 (strain 16M / ATCC 23456 / NCTC 10094)
47 reactions and 54 genes.
The model assigns no subsystems; reactions are grouped by the KEGG pathway of their KEGG reaction, so a group may be only a fragment of its pathway. Arrows are two-way because the pipeline did not curate directions.

1. 2-(Nomega-L-arginino)succinate arginine-lyase (fumarate-forming) (MNXR782_i), EC 4.3.2.1
   L-argininium(1+) + fumarate(2-) <=> (N(omega)-L-arginino)succinate(1-)  (intracellular)
   Genes: argH [BMEI0086]

2. L-Citrulline:L-aspartate ligase (AMP-forming) (MNXR783_i), EC 6.3.4.5
   H(+) + diphosphate(3-) + AMP + (N(omega)-L-arginino)succinate(1-) <=> L-citrulline zwitterion + ATP + L-aspartate(1-)  (intracellular)
   Genes: BME_RS09270 [BMEI1870]

3. L-Glutamate:ammonia ligase (ADP-forming) (MNXR32767_i), EC 6.3.1.2
   H(+) + L-glutamine zwitterion + ADP + phosphate <=> NH4(+) + ATP + L-glutamate  (intracellular)
   Genes: glnA [BMEI0979] or BME_RS12745 [BMEII0523] or BME_RS12900 [BMEII0554] or BMEII0907 or BMEII0908

4. L-glutamate:NAD+ oxidoreductase (deaminating) (MNXR32818_i), EC 1.4.1.2, 1.4.1.3, 1.4.1.4
   H2O + NAD(+) + L-glutamate <=> H(+) + NADH(2-) + NH4(+) + 2-oxoglutarate  (intracellular)
   Genes: BME_RS01135 [BMEI0231] or BME_RS08560 [BMEI1723] or BME_RS02590 [BMEI0516] or BME_RS08160 [BMEI1638] or BME_RS10385 [BMEII0039] or gltB [BMEII0040]

5. L-Glutamate:NADP+ oxidoreductase (deaminating) (MNXR33333_i), EC 1.4.1.13, 1.4.1.2, 1.4.1.3, 1.4.1.4
   H2O + NADP(+) + L-glutamate <=> H(+) + NH4(+) + 2-oxoglutarate + NADPH  (intracellular)
   Genes: BME_RS08560 [BMEI1723] or BME_RS01135 [BMEI0231] or BME_RS02590 [BMEI0516] or BME_RS08160 [BMEI1638] or BME_RS10385 [BMEII0039] or gltB [BMEII0040]

6. N2-Acetyl-L-ornithine:2-oxoglutarate aminotransferase (MNXR30610_i), EC 2.6.1.11
   2-oxoglutarate + N(2)-acetyl-L-ornithine zwitterion <=> 2-acetamido-5-oxopentanoate + L-glutamate  (intracellular)
   Genes: BME_RS08075 [BMEI1621]

7. N-acetyl-L-glutamate-5-semialdehyde:NADP+ 5-oxidoreductase (phosphrylating) (MNXR571_i), EC 1.2.1.38
   H(+) + N-acetyl-L-gamma-glutamyl phosphate(3-) + NADPH <=> 2-acetamido-5-oxopentanoate + NADP(+) + phosphate  (intracellular)
   Genes: argC [BMEI1171]

8. (S)-1-pyrroline-5-carboxylate:NADP+ oxidoreductase (MNXR32829_i), EC 1.5.1.12
   2 H2O + (S)-1-pyrroline-5-carboxylate + NADP(+) <=> H(+) + NADPH + L-glutamate  (intracellular)
   Genes: putA [BMEII0564]

9. L-Glutamine amidohydrolase (MNXR32746_i), EC 1.4.1.13, 1.4.7.1, 3.5.1.2, 3.5.1.38, 4.3.3.6, 6.3.5.4, 6.3.5.5
   H2O + L-glutamine zwitterion <=> NH4(+) + L-glutamate  (intracellular)
   Genes: BMEII0907 or BMEII0908 or glnA [BMEI0979] or BME_RS12745 [BMEII0523] or BME_RS12900 [BMEII0554]

10. (S)-1-pyrroline-5-carboxylate:NAD+ oxidoreductase (MNXR32068_i), EC 1.5.1.-, 1.5.1.12
   2 H2O + (S)-1-pyrroline-5-carboxylate + NAD(+) <=> H(+) + NADH(2-) + L-glutamate  (intracellular)
   Genes: putA [BMEII0564]

11. acetyl-CoA:L-glutamate N-acetyltransferase (MNXR30582_i), EC 2.1.4.1, 2.3.1.1
   H(+) + CoA + N-acetyl-L-glutamate(2-) <=> acetyl-CoA(4-) + L-glutamate  (intracellular)
   Genes: argJ [BMEI0124]

12. N2-Acetyl-L-ornithine:L-glutamate N-acetyltransferase (MNXR33559_i), EC 2.3.1.35
   L-ornithinium(1+) + N-acetyl-L-glutamate(2-) <=> N(2)-acetyl-L-ornithine zwitterion + L-glutamate  (intracellular)
   Genes: argJ [BMEI0124]

13. N2-Acetyl-L-ornithine amidohydrolase (MNXR437_i), EC 3.5.1.14, 3.5.1.16
   H2O + N(2)-acetyl-L-ornithine zwitterion <=> L-ornithinium(1+) + acetate  (intracellular)
   Genes: argJ [BMEI0124]

14. L-Arginine amidinohydrolase (MNXR780_i), EC 3.5.3.1
   H2O + L-argininium(1+) <=> L-ornithinium(1+) + urea  (intracellular)
   Genes: rocF [BMEII0396]

15. L-Ornithine:2-oxo-acid aminotransferase (MNXR32762_i), EC 2.6.1.13
   L-ornithinium(1+) + 2-oxoglutarate <=> L-glutamic 5-semialdehyde zwitterion + L-glutamate  (intracellular)
   Genes: BME_RS12345 [BMEII0441]

16. L-Glutamate 5-semialdehyde:NAD+ oxidoreductase (MNXR32297_i), EC 1.5.1.12
   H2O + L-glutamic 5-semialdehyde zwitterion + NAD(+) <=> 2 H(+) + NADH(2-) + L-glutamate  (intracellular)
   Genes: putA [BMEII0564]

17. L-erythro-4-hydroxyglutamate:2-oxoglutarate aminotransferase (MNXR59766_i), EC 2.6.1.1, 2.6.1.23
   2-oxoglutarate + 4-hydroxy-L-glutamate(1-) <=> L-glutamate + D-4-hydroxy-2-oxoglutarate  (intracellular)
   Genes: BME_RS02590 [BMEI0516] or BME_RS11965 [BMEII0363]

18. D-Aspartate:2-oxoglutarate aminotransferase (MNXR59767_i), EC 2.6.1.21
   4-hydroxy-L-glutamate(1-) + oxaloacetate <=> D-4-hydroxy-2-oxoglutarate + D-aspartate(1-)  (intracellular)
   Genes: BME_RS11965 [BMEII0363] or BME_RS02590 [BMEI0516]

19. D-4-Hydroxy-2-oxoglutarate glyoxylate-lyase (MNXR56317_i), EC 4.1.1.3, 4.1.2.14, 4.1.3.16
   pyruvate + glyoxylate <=> D-4-hydroxy-2-oxoglutarate  (intracellular)
   Genes: BME_RS10240 [BMEII0009]

20. ATP:L-glutamate 5-phosphotransferase (MNXR32778_i), EC 2.7.2.11
   ATP + L-glutamate <=> L-gamma-glutamyl phosphate(2-) + ADP  (intracellular)
   Genes: proB [BMEI0207]

21. L-glutamate-5-semialdehyde:NADP+ 5-oxidoreductase (phosphorylating) (MNXR2454_i), EC 1.2.1.41
   H(+) + L-gamma-glutamyl phosphate(2-) + NADPH <=> L-glutamic 5-semialdehyde zwitterion + NADP(+) + phosphate  (intracellular)
   Genes: BME_RS01025 [BMEI0208]

22. L-Proline:NADP+ 5-oxidoreductase (MNXR55820_i), EC 1.5.1.2
   2 H(+) + (S)-1-pyrroline-5-carboxylate + NADPH <=> L-proline + NADP(+)  (intracellular)
   Genes: proC [BMEII0509] or putA [BMEII0564]

23. trans-4-Hydroxy-L-proline:NADP+ 5-oxidoreductase (MNXR3012_i), EC 1.5.1.12, 1.5.1.2
   H(+) + H(+) + NADPH + 1-pyrroline-3-hydroxy-5-carboxylate <=> NADP(+) + trans-4-hydroxy-L-proline zwitterion  (intracellular)
   Genes: proC [BMEII0509]

24. trans-4-Hydroxy-L-proline:NAD+ 5-oxidoreductase (MNXR3011_i), EC 1.5.1.12, 1.5.1.2
   H(+) + H(+) + NADH(2-) + 1-pyrroline-3-hydroxy-5-carboxylate <=> NAD(+) + trans-4-hydroxy-L-proline zwitterion  (intracellular)
   Genes: proC [BMEII0509]

25. trans-4-Hydroxy-L-proline 2-epimerase (MNXR5442_i), EC 5.1.1.8
   cis-4-hydroxy-D-proline zwitterion <=> trans-4-hydroxy-L-proline zwitterion  (intracellular)
   Genes: BME_RS01255 [BMEI0257]

26. trans-4-Hydroxy-L-proline:(acceptor) oxidoreductase (MNXR59472_i), EC 1.5.-.-, 1.5.1.12, 1.5.99.8
   H(+) + FADH2 + 1-pyrroline-3-hydroxy-5-carboxylate <=> trans-4-hydroxy-L-proline zwitterion + FAD  (intracellular)
   Genes: proC [BMEII0509]

27. L-Proline:NAD+ 5-oxidoreductase (MNXR4062_i), EC 1.5.1.2, 1.5.99.8
   H(+) + H(+) + NADH(2-) + (S)-1-pyrroline-5-carboxylate <=> L-proline + NAD(+)  (intracellular)
   Genes: proC [BMEII0509] or putA [BMEII0564]

28. L-1-Pyrroline-3-hydroxy-5-carboxylate:NAD+ oxidoreductase (MNXR26532_i), EC 1.5.1.-, 1.5.1.12
   2 H2O + NAD(+) + 1-pyrroline-3-hydroxy-5-carboxylate <=> H(+) + NADH(2-) + 4-hydroxy-L-glutamate(1-)  (intracellular)
   Genes: putA [BMEII0564]

29. L-1-Pyrroline-3-hydroxy-5-carboxylate:NADP+ oxidoreductase (MNXR26535_i), EC 1.5.1.12
   2 H2O + NADP(+) + 1-pyrroline-3-hydroxy-5-carboxylate <=> H(+) + 4-hydroxy-L-glutamate(1-) + NADPH  (intracellular)
   Genes: putA [BMEII0564]

30. L-erythro-4-Hydroxyglutamate:NAD+ oxidoreductase (MNXR54919_i), EC 1.5.1.12, 1.5.99.8
   H2O + L-4-hydroxyglutamate semialdehyde + NAD(+) <=> 2 H(+) + NADH(2-) + 4-hydroxy-L-glutamate(1-)  (intracellular)
   Genes: putA [BMEII0564]

31. 4-aminobutanal:NAD+ 1-oxidoreductase (MNXR337_i), EC 1.2.1.-, 1.2.1.19, 1.2.1.3
   H2O + 4-ammoniobutanal + NAD(+) <=> 2 H(+) + NADH(2-) + 4-aminobutanoate  (intracellular)
   Genes: BME_RS08645 [BMEI1740] or adh [BMEI1747] or BMEII0124 or BME_RS10790 [BMEII0125] or BMEII0141 or BMEII0142 or BMEII0242 or BME_RS11575 [BMEII0282] or amaB [BMEII0388] or BME_RS13170 [BMEII0608]

32. 4-Aminobutyraldehyde:NAD+ oxidoreductase (MNXR14923_i), EC 1.2.1.3
   H2O + 4-ammoniobutanal + NADP(+) <=> 2 H(+) + 4-aminobutanoate + NADPH  (intracellular)
   Genes: BME_RS08645 [BMEI1740] or adh [BMEI1747] or BMEII0124 or BME_RS10790 [BMEII0125] or BMEII0141 or BMEII0142 or BMEII0242 or BME_RS11575 [BMEII0282] or amaB [BMEII0388] or BME_RS13170 [BMEII0608]

33. N4-Acetylaminobutanal:NAD+ oxidoreductase (MNXR3689_i), EC 1.2.1.3
   2 H(+) + NADH(2-) + 4-acetamidobutanoate <=> 4-acetamidobutanal + H2O + NAD(+)  (intracellular)
   Genes: BME_RS08645 [BMEI1740] or adh [BMEI1747] or BMEII0124 or BME_RS10790 [BMEII0125] or BMEII0141 or BMEII0142 or BMEII0242 or BME_RS11575 [BMEII0282] or amaB [BMEII0388] or BME_RS13170 [BMEII0608]

34. L-proline:(acceptor) oxidoreductase (MNXR56693_i), EC 1.5.99.8
   H(+) + AH2 + (S)-1-pyrroline-5-carboxylate <=> L-proline + an oxidized electron acceptor  (intracellular)
   Genes: putA [BMEII0564] or proC [BMEII0509]

35. R00135 (MNXR59113_i), EC 3.4.11.5
   H2O + a peptide <=> L-proline + a peptide  (intracellular)
   Genes: pip [BMEI1608]

36. proline racemase (MNXR5681_i), EC 5.1.1.4
   D-proline zwitterion <=> L-proline  (intracellular)
   Genes: BME_RS07910 [BMEI1586]

37. L-ornithine ammonia-lyase (cyclizing; L-proline-forming) (MNXR3985_i), EC 4.3.1.12
   L-ornithinium(1+) <=> L-proline + NH4(+)  (intracellular)
   Genes: ocd [BMEII0397]

38. Urea amidohydrolase (MNXR5297_i), EC 3.5.1.5
   2 H(+) + urea + H2O <=> CO(2) + 2 NH4(+)  (intracellular)
   Genes: BME_RS03220 [BMEI0647] or BME_RS03225 [BMEI0648] or BME_RS03230 [BMEI0649] or ureC [BMEI1652] or BME_RS08230 [BMEI1653] or BME_RS08240 [BMEI1654]

39. L-ornithine carboxy-lyase (putrescine-forming) (MNXR3986_i), EC 4.1.1.17
   H(+) + L-ornithinium(1+) <=> putrescine + CO(2)  (intracellular)
   Genes: BME_RS15710 [BMEII1133]

40. carboxyspermidine carboxy-lyase (spermidine-forming) (MNXR61034_i), EC 4.1.1.-, 4.1.1.96
   H(+) + carboxyspermidine <=> spermidine(3+) + CO(2)  (intracellular)
   Genes: nspC [BMEI1589]

41. carboxynorspermidine carboxy-lyase (norspermidine-forming) (MNXR61035_i), EC 4.1.1.-, 4.1.1.96
   H(+) + carboxynorspermidine <=> CO(2) + bis(3-azaniumylpropyl)azanium  (intracellular)
   Genes: nspC [BMEI1589]

42. Agmatine amidinohydrolase (MNXR558_i), EC 3.5.3.11
   H2O + agmatinium(2+) <=> urea + putrescine  (intracellular)
   Genes: BME_RS00510 [BMEI0110] or speB [BMEI1170]

43. 4-Guanidinobutanamide amidohydrolase (MNXR55041_i), EC 3.5.1.4
   H2O + 4-guanidiniumylbutanamide(1+) <=> 4-guanidinobutanoic acid zwitterion + NH4(+)  (intracellular)
   Genes: BME_RS11160 [BMEII0197] or BME_RS15715 [BMEII1134]

44. R07415 (MNXR2613_i), EC 1.4.3.-
   gamma-L-glutamylputrescinium(1+) + H2O + dioxygen <=> gamma-glutamyl-gamma-aminobutyraldehyde + NH4(+) + hydrogen peroxide  (intracellular)
   Genes: BME_RS12735 [BMEII0521]

45. Creatinine iminohydrolase (MNXR5481_i), EC 3.5.4.1, 3.5.4.21
   H(+) + creatinine + H2O <=> NH4(+) + N-methylhydantoin  (intracellular)
   Genes: BME_RS15250 [BMEII1040]

46. ATP:N-acetyl-L-glutamate 5-phosphotransferase (MNXR382_i), EC 2.7.2.8
   ATP + N-acetyl-L-glutamate(2-) <=> N-acetyl-L-gamma-glutamyl phosphate(3-) + ADP  (intracellular)
   Genes: argB [BMEII0273]

47. Creatinine amidohydrolase (MNXR6028_i), EC 3.5.2.10
   creatinine + H2O <=> creatine zwitterion  (intracellular)
   Genes: BME_RS11715 [BMEII0309]

Genes: BME_RS03220, BME_RS03225, BME_RS03230, ureC, BME_RS08230, BME_RS08240, BME_RS09270, argH, BME_RS01135, BME_RS08560, BME_RS02590, BME_RS08160, BME_RS10385, gltB, glnA, BME_RS12745, BME_RS12900, BMEII0907, BMEII0908, putA, rocF, argJ, argB, argC, BME_RS08075, BME_RS12345, proC, pip, BME_RS07910, BME_RS11965, BME_RS10240, BME_RS11160, BME_RS15715, BME_RS00510, speB, BME_RS15710, proB, BME_RS01025, BME_RS12735, BME_RS08645, adh, BMEII0124, BME_RS10790, BMEII0141, BMEII0142, BMEII0242, BME_RS11575, amaB, BME_RS13170, ocd, BME_RS11715, BME_RS01255, BME_RS15250, nspC